A KEGG organism pathway
Organism: Corynebacterium pseudotuberculosis 316 (Prokaryotes > Bacteria > Actinomycetota > Corynebacterium)
Derived from the reference map by orthology, which does not show that the pathway is active here.

Reactions:
Hexadecanoic acid <=> Palmitoyl-CoA. ATP + Hexadecanoic acid + CoA <=> AMP + Palmitoyl-CoA + Diphosphate (R01280, EC 6.2.1.3). Catalysed by long-chain-fatty-acid---CoA ligase: CP316_01370, CP316_07835.
Primary alcohol <=> Aldehyde. Primary alcohol + NAD+ <=> Aldehyde + NADH + H+ (R00623, EC 1.1.1.1). Catalysed by alcohol dehydrogenase, propanol-preferring: adhP (CP316_09775).

This pathway is Fatty acid degradation - Corynebacterium pseudotuberculosis 316.
KEGG pathway cpg00071
Class: Metabolism > Lipid metabolism

Modules complete in this genome:
beta-Oxidation, acyl-CoA synthesis (M00086)
